flavin biosynthesis I (bacteria and plants) in [Ruminococcus] lactaris ATCC 29176
Subsystem of Generated by homology with MetaCyc database (JunGeng/Microbiota-D3), a genome-scale metabolic model of [Ruminococcus] lactaris ATCC 29176. It holds 3 reactions and 2 genes.

reaction | equation | compartment | EC | gene rule | PMID
5-amino-6-(5-phospho-D-ribitylamino)uracil phosphatase | 5-amino-6-(5-phospho-D-ribitylamino)uracil + H2O => 5-amino-6-(D-ribitylamino)uracil + phosphate | system | 3.1.3.104 | NQ541_RS02115 | -
riboflavin kinase | ATP + riboflavin => ADP + FMN + H+ | system | 2.7.1.26 | NQ541_RS06805 | -
FAD synthetase;FMN adenylyltransferase | ATP + FMN + H+ => FAD + diphosphate | system | 2.7.7.2 | NQ541_RS06805 | -

Genes: NQ541_RS06805, NQ541_RS02115